One subsystem of Lactobacillus suebicus DSM 5007 = KCTC 3549 (Tjmoutinho/Lactobacillus), a genome-scale metabolic model of Paucilactobacillus suebicus DSM 5007 = KCTC 3549: 9 reactions and 10 genes.
The model file names no subsystems; reactions are grouped by the subsystem or pathway that their identifiers have in BiGG, VMH, KEGG or MetaCyc, so a group may be only a fragment of its pathway.

- Phosphate + TRHL <=> D-Glucose + beta-D-Glucose 1-phosphate in the cytosol. alpha,alpha-Trehalose:orthophosphate beta-D-glucosyltransferase (EC 2.4.1.64), encoded by 1423807_._3_._peg_._2054 and 1423807_._3_._peg_._2054.
- Phosphate + Maltose <=> D-Glucose + beta-D-Glucose 1-phosphate in the cytosol. Maltose:phosphate 1-beta-D-glucosyltransferase (EC 2.4.1.8), encoded by 1423807_._3_._peg_._2054 and 1423807_._3_._peg_._2054.
- H2O + Amylotriose <=> D-Glucose + Maltose in the cytosol. Maltodextrin glucosidase (maltotriose) (EC 2.4.1.8, 3.2.1.20), encoded by 1423807_._3_._peg_._1666.
- H2O + Starch <=> D-Glucose + Amylose in the cytosol. Dextrin 6-alpha-D-glucanohydrolase (EC 3.2.1.33), encoded by 1423807_._3_._peg_._1469 or 1423807_._3_._peg_._2454 or 1423807_._3_._peg_._461.
- H2O + TRHL <=> 2 D-Glucose in the cytosol. alpha,alpha-Trehalose glucohydrolase (EC 3.2.1.28), encoded by 1423807_._3_._peg_._2176 or 1423807_._3_._peg_._224.
- H2O + Maltose => 2 D-Glucose in the cytosol. maltose glucohydrolase (EC 3.2.1.20), encoded by 1423807_._3_._peg_._1666 or 1423807_._3_._peg_._228.
- beta-D-Glucose 1-phosphate <=> beta-D-Glucose 6-phosphate in the cytosol. beta-D-Glucose 1-phosphate 1,6-phosphomutase (EC 5.4.2.6), encoded by 1423807_._3_._peg_._1621 or 1423807_._3_._peg_._1621.
- H2O + CELB => 2 beta-D-Glucose in the cytosol. cellobiose glucohydrolase (EC 3.2.1.21), encoded by 1423807_._3_._peg_._2006.
- H2O + CELB => 2 D-Glucose in the cytosol. cellobiose glucohydrolase (EC 3.2.1.21, 3.2.1.74), encoded by 1423807_._3_._peg_._2006.

Genes: 1423807_._3_._peg_._1666, 1423807_._3_._peg_._228, 1423807_._3_._peg_._2054, 1423807_._3_._peg_._2006, 1423807_._3_._peg_._1621, 1423807_._3_._peg_._1469, 1423807_._3_._peg_._2454, 1423807_._3_._peg_._461, 1423807_._3_._peg_._2176, 1423807_._3_._peg_._224

Subsystem: Starch and sucrose metabolism